Lactobacillus plantarum strain Nizo2029 (Tjmoutinho/Lactobacillus): Reactions with no subsystem (part 1 of 2)
Organism: Lactiplantibacillus plantarum
289 reactions and 247 genes.

1. N-Acyl-L-aspartate amidohydrolase, EC 3.5.1.15
   H2O + N-Acyl-L-aspartate <=> L-Aspartate + Carboxylic acid  (cytosol)
   Genes: 1590_._231_._peg_._2101

2. aminopeptidase, EC 3.4.13.18
   H2O + gly-asp-L <=> Glycine + L-Aspartate  (cytosol)
   Genes: 1590_._231_._peg_._1613 or 1590_._231_._peg_._1579

3. Gly-Phe aminopeptidase, EC 3.4.11.2
   H2O + Gly-Phe <=> Glycine + L-Phenylalanine  (cytosol)
   Genes: 1590_._231_._peg_._1613 or 1590_._231_._peg_._1579

4. aminopeptidase, EC 3.4.13.18
   H2O + L-alanylglycine <=> Glycine + L-Alanine  (cytosol)
   Genes: 1590_._231_._peg_._1613 or 1590_._231_._peg_._1579

5. Gly-Try aminopeptidase, EC 3.4.11.2
   H2O + Gly-Tyr <=> Glycine + L-Tyrosine  (cytosol)
   Genes: 1590_._231_._peg_._1613 or 1590_._231_._peg_._1579

6. aminopeptidase, EC 3.4.13.18
   H2O + Gly-Gln <=> Glycine + L-Glutamine  (cytosol)
   Genes: 1590_._231_._peg_._1613 or 1590_._231_._peg_._1579

7. Gly-Cys aminopeptidase, EC 3.4.11.2
   H2O + Gly-Cys <=> Glycine + L-Cysteine  (cytosol)
   Genes: 1590_._231_._peg_._1613 or 1590_._231_._peg_._1579

8. methionyl aminopeptidase
   H2O + gly-glu-L <=> L-Glutamate + Glycine  (cytosol)
   Genes: 1590_._231_._peg_._1613 or 1590_._231_._peg_._1579

9. 10-Formyltetrahydrofolate:L-glutamate ligase (ADP-forming), EC 6.3.2.12, 6.3.2.17
   ATP + L-Glutamate + 10-Formyltetrahydrofolate => ADP + Phosphate + H+ + 10-Formyl-THF-L-glutamate  (cytosol)
   Genes: (1590_._231_._peg_._1093 or 1590_._231_._peg_._2686) and (1590_._231_._peg_._1093 or 1590_._231_._peg_._2686)

10. methionyl aminopeptidase
   H2O + ala-L-glu-L <=> L-Glutamate + L-Alanine  (cytosol)
   Genes: 1590_._231_._peg_._1613 or 1590_._231_._peg_._1579

11. 4-Hydroxy-L-glutamate:2-oxoglutarate aminotransferase, EC 2.6.1.23
   2-Oxoglutarate + 4-Hydroxy-L-glutamate <=> L-Glutamate + 4-Hydroxy-2-oxoglutarate  (cytosol)
   Genes: 1590_._231_._peg_._2253 or 1590_._231_._peg_._2452 or 1590_._231_._peg_._2755 or 1590_._231_._peg_._2757 or 1590_._231_._peg_._490 or 1590_._231_._peg_._491 or 1590_._231_._peg_._614

12. ATP:L-glutamate 1-phosphotransferase, EC 2.7.2.13
   ATP + L-Glutamate + H+ <=> ADP + L-Glutamyl 1-phosphate  (cytosol)
   Genes: 1590_._231_._peg_._3137

13. GramPositiveBiomass auto biomass
   41.2914 ATP + 0.00793966 NAD + 0.00793966 NADP + 0.00793966 CoA + 0.00793966 FAD + 0.00793966 Pyridoxal phosphate + 0.00793966 S-Adenosyl-L-methionine + 0.261005 L-Glutamate + 0.00793966 Heme + 0.00793966 Mn2+ + 0.409331 Glycine + 0.00793966 Zn2+ + 0.267561 L-Alanine + 0.0424026 GTP + 0.323695 L-Lysine + 0.148326 L-Aspartate + 0.00793966 GSH + 0.00793966 Sulfate + 0.193398 L-Arginine + 0.0261242 CTP + 0.261005 L-Glutamine + 0.216753 L-Serine + 0.00793966 TPP + 0.00793966 Cu2+ + 0.113498 L-Methionine + 0.0282247 UTP + 0.00793966 Ca2+ + 0.0544956 L-Tryptophan + 0.176189 L-Phenylalanine + 41.257 H+ + 0.11104 L-Tyrosine + 0.056954 L-Cysteine + 0.00793966 Tetrahydrofolate + 0.00793966 Cl- + 0.34746 L-Leucine + 0.0149156 dATP + 0.00793966 Putrescine + 0.0819482 L-Histidine + 0.161028 L-Proline + 0.148326 L-Asparagine + 0.00793966 Co2+ + 0.307716 L-Valine + 0.186842 L-Threonine + 0.00793966 Calomide + 0.00793966 10-Formyltetrahydrofolate + 0.00793966 K+ + 0.00793966 Riboflavin + 0.0119593 dGTP + 0.00793966 Mg + 0.00793966 Spermidine + 0.270429 L-Isoleucine + 0.00793966 5-Methyltetrahydrofolate + 0.0119593 dCTP + 0.0149156 TTP + 0.00793966 Siroheme + 0.00180606 Bactoprenyl diphosphate + 0.00793966 Fe2+ + 0.00793966 fe3 + 0.00180606 tcam + 0.00793966 ACP + 0.00793966 2-Demethylmenaquinone 8 + 0.00793966 Menaquinone 8 + 0.00858713 phosphatidylethanolamine dioctadecanoyl + 0.00858713 Phosphatidylglycerol dioctadecanoyl + 0.00793966 Ubiquinone-8 + 0.00180606 Peptidoglycan polymer (n subunits) + 0.00180606 glycerol teichoic acid (n=45), linked, unsubstituted + 0.00180606 glycerol teichoic acid (n=45), linked, D-ala substituted + 0.00180606 glycerol teichoic acid (n=45), linked, glucose substituted + 0.00858713 Diisoheptadecanoylphosphatidylethanolamine + 0.00858713 Dianteisoheptadecanoylphosphatidylethanolamine + 0.00858713 Diisoheptadecanoylphosphatidylglycerol + 0.00858713 Dianteisoheptadecanoylphosphatidylglycerol + 0.00180606 Stearoyllipoteichoic acid (n=24), linked, unsubstituted + 0.00180606 Isoheptadecanoyllipoteichoic acid (n=24), linked, unsubstituted + 0.00180606 Anteisoheptadecanoyllipoteichoic acid (n=24), linked, unsubstituted + 0.00180606 Stearoyllipoteichoic acid (n=24), linked, glucose substituted + 0.00180606 Isoheptadecanoyllipoteichoic acid (n=24), linked, glucose substituted + 0.00180606 Anteisoheptadecanoyllipoteichoic acid (n=24), linked, glucose substituted + 0.00180606 Stearoyllipoteichoic acid (n=24), linked, N-acetyl-D-glucosamine + 0.00180606 Isoheptadecanoyllipoteichoic acid (n=24), linked, N-acetyl-D-glucosamine + 0.00180606 Anteisoheptadecanoyllipoteichoic acid (n=24), linked, N-acetyl-D-glucosamine + 0.00180606 Stearoyllipoteichoic acid (n=24), linked, D-alanine substituted + 0.00180606 Isoheptadecanoyllipoteichoic acid (n=24), linked, D-alanine substituted + 0.00180606 Anteisoheptadecanoyllipoteichoic acid (n=24), linked, D-alanine substituted + 0.00858713 Stearoylcardiolipin (B. subtilis) + 0.00858713 Isoheptadecanoylcardiolipin (B. subtilis) + 0.00858713 Anteisoheptadecanoylcardiolipin (B. subtilis) + Protein biosynthesis + DNA replication + RNA transcription => 45.354 H2O + 41.257 ADP + 41.2491 Phosphate + 0.184896 PPi + 0.00793966 Dimethylbenzimidazole + 0.00793966 Cobinamide + Biomass + 0.00793966 apo-ACP + 0.00722423 Peptidoglycan polymer (n-1 subunits)  (cytosol)

14. Teichoic acid (glucose substituted) export, EC 3.6.3.40
   Prenol-45n teichoic acid-glucose substituted + Peptidoglycan polymer (n-1 subunits) <=> H+ + Undecaprenylphosphate + glycerol teichoic acid (n=45), linked, glucose substituted  (cytosol)
   Genes: 1590_._231_._peg_._1890 and 1590_._231_._peg_._1891

15. Teichoic acid (unsubstituted) export, EC 3.6.3.40
   Prenol-45n teichoic acid + Peptidoglycan polymer (n-1 subunits) <=> H+ + Undecaprenylphosphate + glycerol teichoic acid (n=45), linked, unsubstituted  (cytosol)
   Genes: 1590_._231_._peg_._1890 and 1590_._231_._peg_._1891

16. Teichoic acid (D-alanine substituted) export, EC 3.6.3.40
   Prenol-45n teichoic acid-alanine substituted + Peptidoglycan polymer (n-1 subunits) <=> H+ + Undecaprenylphosphate + glycerol teichoic acid (n=45), linked, D-ala substituted  (cytosol)
   Genes: 1590_._231_._peg_._1890 and 1590_._231_._peg_._1891

17. Peptidoglycan subunit synthesis
   Undecaprenyl-diphospho-N-acetylmuramoyl--N-acetylglucosamine-L-ala-D-glu-meso-2-6-diaminopimeloyl-D-ala-D-ala + Peptidoglycan polymer (n-1 subunits) <=> Bactoprenyl diphosphate + Peptidoglycan polymer (n subunits)  (cytosol)
   Genes: 1590_._231_._peg_._2706 or 1590_._231_._peg_._2752

18. methionyl aminopeptidase
   H2O + ala-L-Thr-L <=> L-Alanine + L-Threonine  (cytosol)
   Genes: 1590_._231_._peg_._1613 or 1590_._231_._peg_._1579

19. aminopeptidase, EC 3.4.13.18
   H2O + Ala-Gln <=> L-Alanine + L-Glutamine  (cytosol)
   Genes: 1590_._231_._peg_._1613 or 1590_._231_._peg_._1579

20. aminopeptidase, EC 3.4.13.18
   H2O + ala-L-asp-L <=> L-Alanine + L-Aspartate  (cytosol)
   Genes: 1590_._231_._peg_._1613 or 1590_._231_._peg_._1579

21. aminopeptidase, EC 3.4.13.18
   H2O + Ala-His <=> L-Alanine + L-Histidine  (cytosol)
   Genes: 1590_._231_._peg_._1613 or 1590_._231_._peg_._1579

22. methionyl aminopeptidase
   H2O + H+ + met-L-ala-L <=> L-Alanine + L-Methionine  (cytosol)
   Genes: 1590_._231_._peg_._1613 or 1590_._231_._peg_._1579

23. aminopeptidase, EC 3.4.13.18
   H2O + Gly-Met <=> Glycine + L-Methionine  (cytosol)
   Genes: 1590_._231_._peg_._1613 or 1590_._231_._peg_._1579

24. Gly-Leu aminopeptidase, EC 3.4.11.2
   H2O + Gly-Leu <=> Glycine + L-Leucine  (cytosol)
   Genes: 1590_._231_._peg_._1613 or 1590_._231_._peg_._1579

25. Glycodeoxycholate amidohydrolase, EC 3.5.1.24
   H2O + Glycodeoxycholate <=> Glycine + Deoxycholate  (cytosol)
   Genes: 1590_._231_._peg_._837

26. methionyl aminopeptidase
   H2O + gly-asn-L <=> Glycine + L-Asparagine  (cytosol)
   Genes: 1590_._231_._peg_._1613 or 1590_._231_._peg_._1579

27. Taurodeoxycholate amidohydrolase, EC 3.5.1.24
   H2O + Taurodeoxycholate <=> Taurine + Deoxycholate  (cytosol)
   Genes: 1590_._231_._peg_._837

28. L-Histidinol:NAD+ oxidoreductase, EC 1.1.1.23
   H2O + 2 NAD + L-Histidinol <=> 2 NADH + 3 H+ + L-Histidine  (cytosol)
   Genes: 1590_._231_._peg_._2161

29. thiazole phosphate synthesis
   ATP + L-Tyrosine + L-Cysteine + 1-deoxy-D-xylulose5-phosphate => H2O + CO2 + PPi + AMP + L-Alanine + 2 H+ + 4-Methyl-5--2-phosphoethyl-thiazole + 4-Hydroxy-benzylalcohol  (cytosol)
   Genes: 1590_._231_._peg_._1526

30. O-Succinyl-L-homoserine succinate-lyase (adding cysteine), EC 2.5.1.48
   Succinate + H+ + Cystathionine <=> L-Cysteine + O-Succinyl-L-homoserine  (cytosol)
   Genes: 1590_._231_._peg_._527

31. O-Acylcarnitine acylhydrolase, EC 3.1.1.28
   H2O + O-Acylcarnitine <=> Carboxylic acid + H+ + Carnitine  (cytosol)
   Genes: 1590_._231_._peg_._1494

32. rxn07056, EC 3.5.1.1, 3.5.1.12, 3.5.1.19
   H2O + Amide <=> NH3 + Carboxylic acid  (cytosol)
   Genes: 1590_._231_._peg_._1985 or 1590_._231_._peg_._2170 or 1590_._231_._peg_._2909 or 1590_._231_._peg_._343

33. palmitoyl-lipoteichoic acid synthesis (n=24), linked, glucose substituted, EC 2.4.1.52
   24 UDP-glucose + Palmitoyllipoteichoic acid (n=24), linked, unsubstituted <=> 24 UDP + Palmitoyllipoteichoic acid (n=24), linked, glucose substituted  (cytosol)
   Genes: 1590_._231_._peg_._2828 or 1590_._231_._peg_._2829 or 1590_._231_._peg_._2830

34. [Acyl-carrier-protein] acetyltransferase
   CoA + Myristoyl-ACP <=> Myristoyl-CoA + ACP  (cytosol)
   Genes: 1590_._231_._peg_._556

35. stearyl-ACP:[acyl-carrier-protein] transferase, EC 2.3.1.3
   CoA + H+ + Octodecanoyl-ACP <=> strcoa + ACP  (cytosol)
   Genes: 1590_._231_._peg_._556

36. 13-methyl-tetra-decanoyl-ACP:[acyl-carrier-protein] transferase, EC 2.3.1.0
   CoA + 2 H+ + 13-methyl-tetra-decanoyl-ACP <=> fa3coa + ACP  (cytosol)
   Genes: 1590_._231_._peg_._556

37. 2-methylbutanoyl-CoA:[acyl-carrier-protein] transferase, EC 2.3.1.0
   2-Methylbutyryl-CoA + ACP <=> CoA + H+ + 2-methylbutyryl-ACP  (cytosol)
   Genes: 1590_._231_._peg_._556

38. 4-methyl-3-oxo-hexanoyl-ACP:malonyl-[acyl-carrier-protein] C-acyltransferase (decarboxylating), EC 2.3.1.0
   Malonyl-acyl-carrierprotein- + 2-methylbutyryl-ACP => CO2 + ACP + 4-methyl-3-oxo-hexanoyl-ACP  (cytosol)
   Genes: (1590_._231_._peg_._554 or 1590_._231_._peg_._874) and 1590_._231_._peg_._558

39. 2-methylpropionyl-CoA:[acyl-carrier-protein] transferase, EC 2.3.1.0
   Isobutyryl-CoA + ACP <=> CoA + H+ + isobutyryl-ACP  (cytosol)
   Genes: 1590_._231_._peg_._556

40. 2-methylpropionyl-ACP:malonyl-[acyl-carrier-protein] C-acyltransferase (decarboxylating), EC 2.3.1.0
   Malonyl-acyl-carrierprotein- + isobutyryl-ACP => CO2 + ACP + 4-methyl-3-oxo-pentanoyl-ACP  (cytosol)
   Genes: (1590_._231_._peg_._554 or 1590_._231_._peg_._874) and 1590_._231_._peg_._558

41. 14-methyl-hexa-decanoyl-ACP:[acyl-carrier-protein] transferase, EC 2.3.1.0
   CoA + 2 H+ + 14-methyl-hexa-decanoyl-ACP <=> fa12coa + ACP  (cytosol)
   Genes: 1590_._231_._peg_._556

42. anteisoheptadecanoyl-glycerol-3-phosphate O-acyltransferase, EC 2.3.1.15
   Glycerol-3-phosphate + fa12coa => CoA + 1-anteisoheptadecanoyl-sn-glycerol 3-phosphate  (cytosol)

43. anteisoheptadecanoyl-1-acylglycerol-3-phosphate O-acyltransferase, EC 2.3.1.51
   fa12coa + 1-anteisoheptadecanoyl-sn-glycerol 3-phosphate => CoA + H+ + 1,2-dianteisoheptadecanoyl-sn-glycerol 3-phosphate  (cytosol)

44. anteisoheptadecanoyl-phosphatidate cytidylyltransferase, EC 2.7.7.41
   CTP + 1,2-dianteisoheptadecanoyl-sn-glycerol 3-phosphate <=> PPi + H+ + CDP-1,2-dianteisoheptadecanoylglycerol  (cytosol)
   Genes: 1590_._231_._peg_._791

45. anteisoheptadecanoyl-CDPdiacylglycerol:sn-glycerol-3-phosphate 3-phosphatidyltransferase, EC 2.7.8.5
   Glycerol-3-phosphate + CDP-1,2-dianteisoheptadecanoylglycerol <=> CMP + Dianteisoheptadecanoylphosphatidylglycerophosphate  (cytosol)
   Genes: 1590_._231_._peg_._1108

46. anteisoheptadecanoyl-Phosphatidylglycerophosphate phosphohydrolase, EC 3.1.3.27
   H2O + Dianteisoheptadecanoylphosphatidylglycerophosphate => Phosphate + H+ + Dianteisoheptadecanoylphosphatidylglycerol  (cytosol)

47. anteisoheptadecanoyl-cardiolipin synthase
   2 Dianteisoheptadecanoylphosphatidylglycerol => Glycerol + Anteisoheptadecanoylcardiolipin (B. subtilis)  (cytosol)

48. Glycerophosphodiester phosphodiesterase (Glycerophosphoglycerol), EC 3.1.4.46
   H2O + Glycerophosphoglycerol <=> H+ + Glycerol-3-phosphate + Glycerol  (cytosol)
   Genes: 1590_._231_._peg_._2211 or 1590_._231_._peg_._2521 or 1590_._231_._peg_._2813

49. isopentadecanoyl-CDPdiacylglycerol:sn-glycerol-3-phosphate 3-phosphatidyltransferase, EC 2.7.8.5
   Glycerol-3-phosphate + CDP-1,2-diisopentadecanoylglycerol <=> CMP + Diisopentadecanoylphosphatidylglycerophosphate  (cytosol)
   Genes: 1590_._231_._peg_._1108

50. anteisopentadecanoyl-CDPdiacylglycerol:sn-glycerol-3-phosphate 3-phosphatidyltransferase, EC 2.7.8.5
   Glycerol-3-phosphate + CDP-1,2-dianteisopentadecanoylglycerol <=> CMP + Dianteisopentadecanoylphosphatidylglycerophosphate  (cytosol)
   Genes: 1590_._231_._peg_._1108

51. Phosphatidylglycerol synthase (n-C16:0), EC 2.7.8.5
   Glycerol-3-phosphate + CDP-1,2-dihexadecanoylglycerol <=> CMP + Phosphatidylglycerophosphate dihexadecanoyl  (cytosol)
   Genes: 1590_._231_._peg_._1108

52. Phosphatidylglycerol synthase (n-C18:1), EC 2.7.8.5
   Glycerol-3-phosphate + CDP-1,2-dioctadec-11-enoylglycerol <=> CMP + Phosphatidylglycerophosphate dioctadec-11-enoyl  (cytosol)
   Genes: 1590_._231_._peg_._1108

53. isohexadecanoyl-CDPdiacylglycerol:sn-glycerol-3-phosphate 3-phosphatidyltransferase, EC 2.7.8.5
   Glycerol-3-phosphate + CDP-1,2-diisohexadecanoylglycerol <=> CMP + Diisohexadecanoylphosphatidylglycerophosphate  (cytosol)
   Genes: 1590_._231_._peg_._1108

54. Phosphatidylglycerol synthase (n-C18:0), EC 2.7.8.5
   Glycerol-3-phosphate + CDP-1,2-dioctadecanoylglycerol <=> CMP + Phosphatidylglycerophosphate dioctadecanoyl  (cytosol)
   Genes: 1590_._231_._peg_._1108

55. Phosphatidylglycerol synthase (n-C14:1), EC 2.7.8.5
   Glycerol-3-phosphate + CDP-1,2-ditetradec-7-enoylglycerol <=> CMP + Phosphatidylglycerophosphate ditetradec-7-enoyl  (cytosol)
   Genes: 1590_._231_._peg_._1108

56. Phosphatidylglycerol synthase (n-C14:0), EC 2.7.8.5
   Glycerol-3-phosphate + CDP-1,2-ditetradecanoylglycerol <=> CMP + Phosphatidylglycerophosphate ditetradecanoyl  (cytosol)
   Genes: 1590_._231_._peg_._1108

57. isoheptadecanoyl-CDPdiacylglycerol:sn-glycerol-3-phosphate 3-phosphatidyltransferase, EC 2.7.8.5
   Glycerol-3-phosphate + CDP-1,2-diisoheptadecanoylglycerol <=> CMP + Diisoheptadecanoylphosphatidylglycerophosphate  (cytosol)
   Genes: 1590_._231_._peg_._1108

58. isoheptadecanoyl-Phosphatidylglycerophosphate phosphohydrolase, EC 3.1.3.27
   H2O + Diisoheptadecanoylphosphatidylglycerophosphate => Phosphate + H+ + Diisoheptadecanoylphosphatidylglycerol  (cytosol)

59. isoheptadecanoyl-cardiolipin synthase
   2 Diisoheptadecanoylphosphatidylglycerol => Glycerol + Isoheptadecanoylcardiolipin (B. subtilis)  (cytosol)

60. isotetradecanoyl-CDPdiacylglycerol:sn-glycerol-3-phosphate 3-phosphatidyltransferase, EC 2.7.8.5
   Glycerol-3-phosphate + CDP-1,2-diisotetradecanoylglycerol <=> CMP + Diisotetradecanoylphosphatidylglycerophosphate  (cytosol)
   Genes: 1590_._231_._peg_._1108

61. Phosphatidylglycerol synthase (n-C12:0), EC 2.7.8.5
   Glycerol-3-phosphate + CDP-1,2-didodecanoylglycerol <=> CMP + Phosphatidylglycerophosphate didodecanoyl  (cytosol)
   Genes: 1590_._231_._peg_._1108

62. Phosphatidylglycerol synthase (n-C16:1), EC 2.7.8.5
   Glycerol-3-phosphate + CDP-1,2-dihexadec-9-enoylglycerol <=> CMP + Phosphatidylglycerophosphate dihexadec-9-enoyl  (cytosol)
   Genes: 1590_._231_._peg_._1108

63. isoheptadecanoyl-glycerol-3-phosphate O-acyltransferase, EC 2.3.1.15
   Glycerol-3-phosphate + fa11coa => CoA + 1-isoheptadecanoyl-sn-glycerol 3-phosphate  (cytosol)

64. isoheptadecanoyl-1-acylglycerol-3-phosphate O-acyltransferase, EC 2.3.1.51
   fa11coa + 1-isoheptadecanoyl-sn-glycerol 3-phosphate => CoA + H+ + 1,2-diisoheptadecanoyl-sn-glycerol 3-phosphate  (cytosol)

65. isoheptadecanoyl-phosphatidate cytidylyltransferase, EC 2.7.7.41
   CTP + 1,2-diisoheptadecanoyl-sn-glycerol 3-phosphate <=> PPi + H+ + CDP-1,2-diisoheptadecanoylglycerol  (cytosol)
   Genes: 1590_._231_._peg_._791

66. isoheptadecanoyl-CDPdiacylglycerol-serine O-phosphatidyltransferase, EC 2.7.8.8
   L-Serine + CDP-1,2-diisoheptadecanoylglycerol => CMP + 2 H+ + Diisoheptadecanoylphosphatidylserine  (cytosol)

67. isoheptadecanoyl-phosphatidylserine decarboxylase, EC 4.1.1.65
   2 H+ + Diisoheptadecanoylphosphatidylserine => CO2 + Diisoheptadecanoylphosphatidylethanolamine  (cytosol)

68. isoheptadecanoyl-Diacylglycerol kinase, EC 2.7.1.107
   ADP + 1,2-diisoheptadecanoyl-sn-glycerol 3-phosphate => ATP + 1,2-Diisoheptadecanoyl-sn-glycerol  (cytosol)

69. isoheptadecanoyl-UDP-glucosyltransferase (monoglucosyl)
   UDP-glucose + 1,2-Diisoheptadecanoyl-sn-glycerol => UDP + Monoglucosyl-1,2 diisoheptadecanoylglycerol  (cytosol)

70. isoheptadecanoyl-UDP-glucosyltransferase (diglucosyl)
   UDP-glucose + Monoglucosyl-1,2 diisoheptadecanoylglycerol => UDP + Diglucosyl-1,2 diisoheptadecanoylglycerol  (cytosol)

71. isoheptadecanoyl-lipoteichoic acid synthesis (n=24), linked, unsubstituted, EC 2.7.8.12
   24 CDPglycerol + Diglucosyl-1,2 diisoheptadecanoylglycerol => 24 CMP + 24 H+ + Isoheptadecanoyllipoteichoic acid (n=24), linked, unsubstituted  (cytosol)

72. isoheptadecanoyl-lipoteichoic acid synthesis (n=24), linked, glucose substituted, EC 2.4.1.52
   24 UDP-glucose + Isoheptadecanoyllipoteichoic acid (n=24), linked, unsubstituted <=> 24 UDP + Isoheptadecanoyllipoteichoic acid (n=24), linked, glucose substituted  (cytosol)
   Genes: 1590_._231_._peg_._2828 or 1590_._231_._peg_._2829 or 1590_._231_._peg_._2830

73. isoheptadecanoyl-lipoteichoic acid synthesis (n=24), unlinked, D-alanine substituted
   24 ATP + 24 D-Alanine + Isoheptadecanoyllipoteichoic acid (n=24), linked, unsubstituted => 24 PPi + 24 AMP + 48 H+ + Isoheptadecanoyllipoteichoic acid (n=24), linked, D-alanine substituted  (cytosol)
   Genes: 1590_._231_._peg_._822

74. isoheptadecanoyl-lipoteichoic acid synthesis (n=24), linked, N-acetylglucosamine substituted, EC 2.7.8.-
   24 UDP-N-acetylglucosamine + Isoheptadecanoyllipoteichoic acid (n=24), linked, unsubstituted => 24 UDP + Isoheptadecanoyllipoteichoic acid (n=24), linked, N-acetyl-D-glucosamine  (cytosol)

75. Lysophospholipase L2 (2-acylglycerophosphotidate, n-C18:0), EC 3.1.1.5
   2 H+ + Glycerol-3-phosphate + ocdca => H2O + 2-octadecanoyl-sn-glycerol 3-phosphate  (cytosol)

76. Phospholipase A1 (phosphatidate, n-C18:0) (periplasm), EC 3.1.1.32
   H+ + ocdca + 2-octadecanoyl-sn-glycerol 3-phosphate => H2O + 1,2-dioctadecanoyl-sn-glycerol 3-phosphate  (cytosol)

77. CDP-diacylglycerol synthetase (n-C18:0), EC 2.7.7.41
   CTP + 1,2-dioctadecanoyl-sn-glycerol 3-phosphate <=> PPi + H+ + CDP-1,2-dioctadecanoylglycerol  (cytosol)
   Genes: 1590_._231_._peg_._791

78. diacylglycerol kinase (n-C18:0), EC 2.7.1.107
   ADP + 1,2-dioctadecanoyl-sn-glycerol 3-phosphate => ATP + 1,2-Diacyl-sn-glycerol dioctadecanoyl  (cytosol)

79. stearoyl-UDP-glucosyltransferase (monoglucosyl)
   UDP-glucose + 1,2-Diacyl-sn-glycerol dioctadecanoyl => UDP + Monoglucosyl-1,2 distearoylglycerol  (cytosol)

80. stearoyl-UDP-glucosyltransferase (diglucosyl)
   UDP-glucose + Monoglucosyl-1,2 distearoylglycerol => UDP + Diglucosyl-1,2 distearoylglycerol  (cytosol)

81. stearoyl-lipoteichoic acid synthesis (n=24), linked, unsubstituted, EC 2.7.8.12
   24 CDPglycerol + Diglucosyl-1,2 distearoylglycerol => 24 CMP + 24 H+ + Stearoyllipoteichoic acid (n=24), linked, unsubstituted  (cytosol)

82. stearoyl-lipoteichoic acid synthesis (n=24), linked, glucose substituted, EC 2.4.1.52
   24 UDP-glucose + Stearoyllipoteichoic acid (n=24), linked, unsubstituted <=> 24 UDP + Stearoyllipoteichoic acid (n=24), linked, glucose substituted  (cytosol)
   Genes: 1590_._231_._peg_._2828 or 1590_._231_._peg_._2829 or 1590_._231_._peg_._2830

83. stearoyl-lipoteichoic acid synthesis (n=24), unlinked, D-alanine substituted
   24 ATP + 24 D-Alanine + Stearoyllipoteichoic acid (n=24), linked, unsubstituted => 24 PPi + 24 AMP + 48 H+ + Stearoyllipoteichoic acid (n=24), linked, D-alanine substituted  (cytosol)
   Genes: 1590_._231_._peg_._822

84. stearoyl-lipoteichoic acid synthesis (n=24), linked, N-acetylglucosamine substituted, EC 2.7.8.-
   24 UDP-N-acetylglucosamine + Stearoyllipoteichoic acid (n=24), linked, unsubstituted => 24 UDP + Stearoyllipoteichoic acid (n=24), linked, N-acetyl-D-glucosamine  (cytosol)

85. anteisoheptadecanoyl-CDPdiacylglycerol-serine O-phosphatidyltransferase, EC 2.7.8.8
   L-Serine + CDP-1,2-dianteisoheptadecanoylglycerol => CMP + 2 H+ + Dianteisoheptadecanoylphosphatidylserine  (cytosol)

86. anteisoheptadecanoyl-phosphatidylserine decarboxylase, EC 4.1.1.65
   2 H+ + Dianteisoheptadecanoylphosphatidylserine => CO2 + Dianteisoheptadecanoylphosphatidylethanolamine  (cytosol)

87. anteisoheptadecanoyl-Diacylglycerol kinase, EC 2.7.1.107
   ADP + 1,2-dianteisoheptadecanoyl-sn-glycerol 3-phosphate => ATP + 1,2-Dianteisoheptadecanoyl-sn-glycerol  (cytosol)

88. anteisoheptadecanoyl-UDP-glucosyltransferase (monoglucosyl)
   UDP-glucose + 1,2-Dianteisoheptadecanoyl-sn-glycerol => UDP + Monoglucosyl-1,2 dianteisoheptadecanoylglycerol  (cytosol)

89. anteisoheptadecanoyl-UDP-glucosyltransferase (diglucosyl)
   UDP-glucose + Monoglucosyl-1,2 dianteisoheptadecanoylglycerol => UDP + Diglucosyl-1,2 dianteisoheptadecanoylglycerol  (cytosol)

90. anteisoheptadecanoyl-lipoteichoic acid synthesis (n=24), linked, unsubstituted, EC 2.7.8.12
   24 CDPglycerol + Diglucosyl-1,2 dianteisoheptadecanoylglycerol => 24 CMP + 24 H+ + Anteisoheptadecanoyllipoteichoic acid (n=24), linked, unsubstituted  (cytosol)

91. anteisoheptadecanoyl-lipoteichoic acid synthesis (n=24), linked, glucose substituted, EC 2.4.1.52
   24 UDP-glucose + Anteisoheptadecanoyllipoteichoic acid (n=24), linked, unsubstituted <=> 24 UDP + Anteisoheptadecanoyllipoteichoic acid (n=24), linked, glucose substituted  (cytosol)
   Genes: 1590_._231_._peg_._2828 or 1590_._231_._peg_._2829 or 1590_._231_._peg_._2830

92. anteisoheptadecanoyl-lipoteichoic acid synthesis (n=24), unlinked, D-alanine substituted
   24 ATP + 24 D-Alanine + Anteisoheptadecanoyllipoteichoic acid (n=24), linked, unsubstituted => 24 PPi + 24 AMP + 48 H+ + Anteisoheptadecanoyllipoteichoic acid (n=24), linked, D-alanine substituted  (cytosol)
   Genes: 1590_._231_._peg_._822

93. anteisoheptadecanoyl-lipoteichoic acid synthesis (n=24), linked, N-acetylglucosamine substituted, EC 2.7.8.-
   24 UDP-N-acetylglucosamine + Anteisoheptadecanoyllipoteichoic acid (n=24), linked, unsubstituted => 24 UDP + Anteisoheptadecanoyllipoteichoic acid (n=24), linked, N-acetyl-D-glucosamine  (cytosol)

94. 12-methyl-tetra-decanoyl-ACP:[acyl-carrier-protein] transferase, EC 2.3.1.0
   CoA + 2 H+ + 12-methyl-tetra-decanoyl-ACP <=> fa4coa + ACP  (cytosol)
   Genes: 1590_._231_._peg_._556

95. 12-methyl-tridecanoyl-ACP:[acyl-carrier-protein] transferase, EC 2.3.1.0
   CoA + 2 H+ + 12-methyl-tridecanoyl-ACP <=> fa1coa + ACP  (cytosol)
   Genes: 1590_._231_._peg_._556

96. 15-methyl-hexa-decanoyl-ACP:[acyl-carrier-protein] transferase, EC 2.3.1.0
   CoA + 2 H+ + 15-methyl-hexa-decanoyl-ACP <=> fa11coa + ACP  (cytosol)
   Genes: 1590_._231_._peg_._556

97. 14-methyl-pentadecanoyl-ACP:[acyl-carrier-protein] transferase, EC 2.3.1.0
   CoA + 2 H+ + 14-methyl-pentadecanoyl-ACP <=> fa6coa + ACP  (cytosol)
   Genes: 1590_._231_._peg_._556

98. 3-methylbutanoyl-CoA:[acyl-carrier-protein] transferase, EC 2.3.1.0
   Isovaleryl-CoA + ACP <=> CoA + H+ + isovaleryl-ACP  (cytosol)
   Genes: 1590_._231_._peg_._556

99. 3-methylbutanoyl-ACP:malonyl-[acyl-carrier-protein] C-acyltransferase (decarboxylating), EC 2.3.1.0
   Malonyl-acyl-carrierprotein- + isovaleryl-ACP => CO2 + ACP + 5-methyl-3-oxo-hexanoyl-ACP  (cytosol)
   Genes: (1590_._231_._peg_._554 or 1590_._231_._peg_._874) and 1590_._231_._peg_._558

100. 5-methyl-3-oxo-hexanoyl-ACP:NADP+ oxidoreductase, EC 1.1.1.0
   NADPH + H+ + 5-methyl-3-oxo-hexanoyl-ACP => NADP + 5-methyl-3-hydroxy-hexanoyl-ACP  (cytosol)

101. 5-methyl-3-hydroxy-hexanoyl-ACP hydro-lyase, EC 4.2.1.0
   5-methyl-3-hydroxy-hexanoyl-ACP => H2O + 5-methyl-trans-hex-2-enoyl-ACP  (cytosol)

102. 5-methyl-trans-hex-2-enoyl-ACP:NAD+ oxidoreductase (A-specific), EC 1.3.1.0
   NADH + H+ + 5-methyl-trans-hex-2-enoyl-ACP => NAD + 5-methyl-hexanoyl-ACP  (cytosol)
   Genes: 1590_._231_._peg_._564

103. 5-methyl-hexanoyl-ACP:malonyl-[acyl-carrier-protein] C-acyltransferase (decarboxylating), EC 2.3.1.0
   Malonyl-acyl-carrierprotein- + 5-methyl-hexanoyl-ACP => CO2 + ACP + 7-methyl-3-oxo-octanoyl-ACP  (cytosol)
   Genes: (1590_._231_._peg_._554 or 1590_._231_._peg_._874) and 1590_._231_._peg_._558

104. 7-methyl-3-oxo-octanoyl-ACP:NADP+ oxidoreductase, EC 1.1.1.0
   NADPH + H+ + 7-methyl-3-oxo-octanoyl-ACP => NADP + 7-methyl-3-hydroxy-octanoyl-ACP  (cytosol)

105. 7-methyl-3-hydroxy-octanoyl-ACP hydro-lyase, EC 4.2.1.0
   7-methyl-3-hydroxy-octanoyl-ACP => H2O + 7-methyl-trans-oct-2-enoyl-ACP  (cytosol)

106. 7-methyl-trans-oct-2-enoyl-ACP:NAD+ oxidoreductase (A-specific), EC 1.3.1.0
   NADH + H+ + 7-methyl-trans-oct-2-enoyl-ACP => NAD + 7-methyl-octanoyl-ACP  (cytosol)
   Genes: 1590_._231_._peg_._564

107. 7-methyl-octanoyl-ACP:malonyl-[acyl-carrier-protein] C-acyltransferase (decarboxylating), EC 2.3.1.0
   Malonyl-acyl-carrierprotein- + 7-methyl-octanoyl-ACP => CO2 + ACP + 9-methyl-3-oxo-decanoyl-ACP  (cytosol)
   Genes: (1590_._231_._peg_._554 or 1590_._231_._peg_._874) and 1590_._231_._peg_._558

108. 9-methyl-3-oxo-decanoyl-ACP:NADP+ oxidoreductase, EC 1.1.1.0
   NADPH + H+ + 9-methyl-3-oxo-decanoyl-ACP => NADP + 9-methyl-3-hydroxy-decanoyl-ACP  (cytosol)

109. 9-methyl-3-hydroxy-decanoyl-ACP hydro-lyase, EC 4.2.1.0
   9-methyl-3-hydroxy-decanoyl-ACP => H2O + 9-methyl-trans-dec-2-enoyl-ACP  (cytosol)

110. 9-methyl-trans-dec-2-enoyl-ACP:NAD+ oxidoreductase (A-specific), EC 1.3.1.0
   NADH + H+ + 9-methyl-trans-dec-2-enoyl-ACP => NAD + 9-methyl-decanoyl-ACP  (cytosol)
   Genes: 1590_._231_._peg_._564

111. 9-methyl-decanoyl-ACP:malonyl-[acyl-carrier-protein] C-acyltransferase (decarboxylating), EC 2.3.1.0
   Malonyl-acyl-carrierprotein- + 9-methyl-decanoyl-ACP => CO2 + ACP + 11-methyl-3-oxo-dodecanoyl-ACP  (cytosol)
   Genes: (1590_._231_._peg_._554 or 1590_._231_._peg_._874) and 1590_._231_._peg_._558

112. 11-methyl-3-oxo-dodecanoyl-ACP:NADP+ oxidoreductase, EC 1.1.1.0
   NADPH + H+ + 11-methyl-3-oxo-dodecanoyl-ACP => NADP + 11-methyl-3-hydroxy-dodecanoyl-ACP  (cytosol)

113. 11-methyl-3-hydroxy-dodecanoyl-ACP hydro-lyase, EC 4.2.1.0
   11-methyl-3-hydroxy-dodecanoyl-ACP => H2O + 11-methyl-trans-dodec-2-enoyl-ACP  (cytosol)

114. 11-methyl-trans-dodec-2-enoyl-ACP:NAD+ oxidoreductase (A-specific), EC 1.3.1.0
   NADH + H+ + 11-methyl-trans-dodec-2-enoyl-ACP => NAD + 11-methyl-dodecanoyl-ACP  (cytosol)
   Genes: 1590_._231_._peg_._564

115. 11-methyl-dodecanoyl-ACP:malonyl-[acyl-carrier-protein] C-acyltransferase (decarboxylating), EC 2.3.1.0
   Malonyl-acyl-carrierprotein- + 11-methyl-dodecanoyl-ACP => CO2 + ACP + 13-methyl-3-oxo-tetra-decanoyl-ACP  (cytosol)
   Genes: (1590_._231_._peg_._554 or 1590_._231_._peg_._874) and 1590_._231_._peg_._558

116. 13-methyl-3-oxo-tetra-decanoyl-ACP:NADP+ oxidoreductase, EC 1.1.1.0
   NADPH + H+ + 13-methyl-3-oxo-tetra-decanoyl-ACP => NADP + 13-methyl-3-hydroxy-tetra-decanoyl-ACP  (cytosol)

117. 13-methyl-3-hydroxy-tetra-decanoyl-ACP hydro-lyase, EC 4.2.1.0
   13-methyl-3-hydroxy-tetra-decanoyl-ACP => H2O + 13-methyl-trans-tetra-dec-2-enoyl-ACP  (cytosol)

118. 13-methyl-trans-tetra-dec-2-enoyl-ACP:NAD+ oxidoreductase (A-specific), EC 1.3.1.0
   NADH + H+ + 13-methyl-trans-tetra-dec-2-enoyl-ACP => NAD + 13-methyl-tetra-decanoyl-ACP  (cytosol)
   Genes: 1590_._231_._peg_._564

119. 13-methyl-tetra-decanoyl-ACP:malonyl-[acyl-carrier-protein] C-acyltransferase (decarboxylating), EC 2.3.1.0
   Malonyl-acyl-carrierprotein- + 13-methyl-tetra-decanoyl-ACP => CO2 + ACP + 15-methyl-3-oxo-hexa-decanoyl-ACP  (cytosol)
   Genes: (1590_._231_._peg_._554 or 1590_._231_._peg_._874) and 1590_._231_._peg_._558

120. 15-methyl-3-oxo-hexa-decanoyl-ACP:NADP+ oxidoreductase, EC 1.1.1.0
   NADPH + H+ + 15-methyl-3-oxo-hexa-decanoyl-ACP => NADP + 15-methyl-3-hydroxy-hexa-decanoyl-ACP  (cytosol)

121. 15-methyl-3-hydroxy-hexa-decanoyl-ACP hydro-lyase, EC 4.2.1.0
   15-methyl-3-hydroxy-hexa-decanoyl-ACP => H2O + 15-methyl-trans-hexa-dec-2-enoyl-ACP  (cytosol)

122. 15-methyl-trans-hexa-dec-2-enoyl-ACP:NAD+ oxidoreductase (A-specific), EC 1.3.1.0
   NADH + H+ + 15-methyl-trans-hexa-dec-2-enoyl-ACP => NAD + 15-methyl-hexa-decanoyl-ACP  (cytosol)
   Genes: 1590_._231_._peg_._564

123. 4-methyl-3-oxo-hexanoyl-ACP:NADP+ oxidoreductase, EC 1.1.1.0
   NADPH + H+ + 4-methyl-3-oxo-hexanoyl-ACP => NADP + 4-methyl-3-hydroxy-hexanoyl-ACP  (cytosol)

124. 4-methyl-3-hydroxy-hexanoyl-ACP hydro-lyase, EC 4.2.1.0
   4-methyl-3-hydroxy-hexanoyl-ACP => H2O + 4-methyl-trans-hex-2-enoyl-ACP  (cytosol)

125. 4-methyl-trans-hex-2-enoyl-ACP:NAD+ oxidoreductase (A-specific), EC 1.3.1.0
   NADH + H+ + 4-methyl-trans-hex-2-enoyl-ACP => NAD + 4-methyl-hexanoyl-ACP  (cytosol)
   Genes: 1590_._231_._peg_._564

126. 4-methyl-hexanoyl-ACP:malonyl-[acyl-carrier-protein] C-acyltransferase (decarboxylating), EC 2.3.1.0
   Malonyl-acyl-carrierprotein- + 4-methyl-hexanoyl-ACP => CO2 + ACP + 6-methyl-3-oxo-octanoyl-ACP  (cytosol)
   Genes: (1590_._231_._peg_._554 or 1590_._231_._peg_._874) and 1590_._231_._peg_._558

127. 6-methyl-3-oxo-octanoyl-ACP:NADP+ oxidoreductase, EC 1.1.1.0
   NADPH + H+ + 6-methyl-3-oxo-octanoyl-ACP => NADP + 6-methyl-3-hydroxy-octanoyl-ACP  (cytosol)

128. 6-methyl-3-hydroxy-octanoyl-ACP hydro-lyase, EC 4.2.1.0
   6-methyl-3-hydroxy-octanoyl-ACP => H2O + 6-methyl-trans-oct-2-enoyl-ACP  (cytosol)

129. 6-methyl-trans-oct-2-enoyl-ACP:NAD+ oxidoreductase (A-specific), EC 1.3.1.0
   NADH + H+ + 6-methyl-trans-oct-2-enoyl-ACP => NAD + 6-methyl-octanoyl-ACP  (cytosol)
   Genes: 1590_._231_._peg_._564

130. 6-methyl-octanoyl-ACP:malonyl-[acyl-carrier-protein] C-acyltransferase (decarboxylating), EC 2.3.1.0
   Malonyl-acyl-carrierprotein- + 6-methyl-octanoyl-ACP => CO2 + ACP + 8-methyl-3-oxo-decanoyl-ACP  (cytosol)
   Genes: (1590_._231_._peg_._554 or 1590_._231_._peg_._874) and 1590_._231_._peg_._558

131. 8-methyl-3-oxo-decanoyl-ACP:NADP+ oxidoreductase, EC 1.1.1.0
   NADPH + H+ + 8-methyl-3-oxo-decanoyl-ACP => NADP + 8-methyl-3-hydroxy-decanoyl-ACP  (cytosol)

132. 8-methyl-3-hydroxy-decanoyl-ACP hydro-lyase, EC 4.2.1.0
   8-methyl-3-hydroxy-decanoyl-ACP => H2O + 8-methyl-trans-dec-2-enoyl-ACP  (cytosol)

133. 8-methyl-trans-dec-2-enoyl-ACP:NAD+ oxidoreductase (A-specific), EC 1.3.1.0
   NADH + H+ + 8-methyl-trans-dec-2-enoyl-ACP => NAD + 8-methyl-decanoyl-ACP  (cytosol)
   Genes: 1590_._231_._peg_._564

134. 8-methyl-decanoyl-ACP:malonyl-[acyl-carrier-protein] C-acyltransferase (decarboxylating), EC 2.3.1.0
   Malonyl-acyl-carrierprotein- + 8-methyl-decanoyl-ACP => CO2 + ACP + 10-methyl-3-oxo-dodecanoyl-ACP  (cytosol)
   Genes: (1590_._231_._peg_._554 or 1590_._231_._peg_._874) and 1590_._231_._peg_._558

135. 10-methyl-3-oxo-dodecanoyl-ACP:NADP+ oxidoreductase, EC 1.1.1.0
   NADPH + H+ + 10-methyl-3-oxo-dodecanoyl-ACP => NADP + 10-methyl-3-hydroxy-dodecanoyl-ACP  (cytosol)

136. 10-methyl-3-hydroxy-dodecanoyl-ACP hydro-lyase, EC 4.2.1.0
   10-methyl-3-hydroxy-dodecanoyl-ACP => H2O + 10-methyl-trans-dodec-2-enoyl-ACP  (cytosol)

137. 10-methyl-trans-dodec-2-enoyl-ACP:NAD+ oxidoreductase (A-specific), EC 1.3.1.0
   NADH + H+ + 10-methyl-trans-dodec-2-enoyl-ACP => NAD + 10-methyl-dodecanoyl-ACP  (cytosol)
   Genes: 1590_._231_._peg_._564

138. 10-methyl-dodecanoyl-ACP:malonyl-[acyl-carrier-protein] C-acyltransferase (decarboxylating), EC 2.3.1.0
   Malonyl-acyl-carrierprotein- + 10-methyl-dodecanoyl-ACP => CO2 + ACP + 12-methyl-3-oxo-tetra-decanoyl-ACP  (cytosol)
   Genes: (1590_._231_._peg_._554 or 1590_._231_._peg_._874) and 1590_._231_._peg_._558

139. 12-methyl-3-oxo-tetra-decanoyl-ACP:NADP+ oxidoreductase, EC 1.1.1.0
   NADPH + H+ + 12-methyl-3-oxo-tetra-decanoyl-ACP => NADP + 12-methyl-3-hydroxy-tetra-decanoyl-ACP  (cytosol)

140. 12-methyl-3-hydroxy-tetra-decanoyl-ACP hydro-lyase, EC 4.2.1.0
   12-methyl-3-hydroxy-tetra-decanoyl-ACP => H2O + 12-methyl-trans-tetra-dec-2-enoyl-ACP  (cytosol)

141. 12-methyl-trans-tetra-dec-2-enoyl-ACP:NAD+ oxidoreductase (A-specific), EC 1.3.1.0
   NADH + H+ + 12-methyl-trans-tetra-dec-2-enoyl-ACP => NAD + 12-methyl-tetra-decanoyl-ACP  (cytosol)
   Genes: 1590_._231_._peg_._564

142. 12-methyl-tetra-decanoyl-ACP:malonyl-[acyl-carrier-protein] C-acyltransferase (decarboxylating), EC 2.3.1.0
   Malonyl-acyl-carrierprotein- + 12-methyl-tetra-decanoyl-ACP => CO2 + ACP + 14-methyl-3-oxo-hexa-decanoyl-ACP  (cytosol)
   Genes: (1590_._231_._peg_._554 or 1590_._231_._peg_._874) and 1590_._231_._peg_._558